One subsystem of Model Exported from COBRA Toolbox (hongzhonglu/yeast_GEM_multi_omics_analysis), a genome-scale metabolic model of Saccharomyces cerevisiae S288C: 334 reactions and 26 genes (part 2 of 3).

110. MLCL (2-18:1, 3-16:0, 4-16:1):PC (1-16:1, 2-16:1) acyltransferase, mitochondrial membrane
   monolysocardiolipin (2-18:1, 3-16:0, 4-16:1) + phosphatidylcholine (1-16:1, 2-16:1) <-> cardiolipin (1-16:1, 2-18:1, 3-16:0, 4-16:1) + 1-acylglycerophosphocholine (16:1)  (cytoplasm)
   Genes: TAZ1 [YPR140W]

111. MLCL (2-18:1, 3-16:0, 4-16:1):PC (1-18:0, 2-16:1) acyltransferase, mitochondrial membrane
   monolysocardiolipin (2-18:1, 3-16:0, 4-16:1) + phosphatidylcholine (1-18:0, 2-16:1) <-> cardiolipin (1-16:1, 2-18:1, 3-16:0, 4-16:1) + 1-acylglycerophosphocholine (18:0)  (cytoplasm)
   Genes: TAZ1 [YPR140W]

112. MLCL (2-18:1, 3-16:0, 4-16:1):PC (1-18:0, 2-18:1) acyltransferase, mitochondrial membrane
   monolysocardiolipin (2-18:1, 3-16:0, 4-16:1) + phosphatidylcholine (1-18:0, 2-18:1) <-> 1-acylglycerophosphocholine (18:0) + cardiolipin (1-18:1, 2-18:1, 3-16:0, 4-16:1)  (cytoplasm)
   Genes: TAZ1 [YPR140W]

113. MLCL (2-18:1, 3-16:1, 4-16:1):PC (1-18:0, 2-16:1) acyltransferase, mitochondrial membrane
   monolysocardiolipin (2-18:1, 3-16:1, 4-16:1) + phosphatidylcholine (1-18:0, 2-16:1) <-> cardiolipin (1-16:1, 2-18:1, 3-16:1, 4-16:1) + 1-acylglycerophosphocholine (18:0)  (cytoplasm)
   Genes: TAZ1 [YPR140W]

114. MLCL (2-18:1, 3-16:1, 4-16:1):PC (1-16:0, 2-16:1) acyltransferase, mitochondrial membrane
   monolysocardiolipin (2-18:1, 3-16:1, 4-16:1) + phosphatidylcholine (1-16:0, 2-16:1) <-> cardiolipin (1-16:1, 2-18:1, 3-16:1, 4-16:1) + 1-acylglycerophosphocholine (16:0)  (cytoplasm)
   Genes: TAZ1 [YPR140W]

115. MLCL (2-18:1, 3-16:1, 4-16:1):PC (1-16:1, 2-16:1) acyltransferase, mitochondrial membrane
   monolysocardiolipin (2-18:1, 3-16:1, 4-16:1) + phosphatidylcholine (1-16:1, 2-16:1) <-> cardiolipin (1-16:1, 2-18:1, 3-16:1, 4-16:1) + 1-acylglycerophosphocholine (16:1)  (cytoplasm)
   Genes: TAZ1 [YPR140W]

116. MLCL (2-18:1, 3-16:1, 4-16:1):PC (1-18:1, 2-16:1) acyltransferase, mitochondrial membrane
   monolysocardiolipin (2-18:1, 3-16:1, 4-16:1) + phosphatidylcholine (1-18:1, 2-16:1) <-> cardiolipin (1-16:1, 2-18:1, 3-16:1, 4-16:1) + 1-acylglycerophosphocholine (18:1)  (cytoplasm)
   Genes: TAZ1 [YPR140W]

117. MLCL (1-16:1, 2-18:1, 4-16:1):PC (1-16:0, 2-16:1) acyltransferase, mitochondrial membrane
   monolysocardiolipin (1-16:1, 2-18:1, 4-16:1) + phosphatidylcholine (1-16:0, 2-16:1) <-> cardiolipin (1-16:1, 2-18:1, 3-16:1, 4-16:1) + 1-acylglycerophosphocholine (16:0)  (cytoplasm)
   Genes: TAZ1 [YPR140W]

118. MLCL (1-16:1, 2-18:1, 4-16:1):PC (1-16:1, 2-16:1) acyltransferase, mitochondrial membrane
   monolysocardiolipin (1-16:1, 2-18:1, 4-16:1) + phosphatidylcholine (1-16:1, 2-16:1) <-> cardiolipin (1-16:1, 2-18:1, 3-16:1, 4-16:1) + 1-acylglycerophosphocholine (16:1)  (cytoplasm)
   Genes: TAZ1 [YPR140W]

119. MLCL (1-16:1, 2-18:1, 4-16:1):PC (1-18:0, 2-16:1) acyltransferase, mitochondrial membrane
   monolysocardiolipin (1-16:1, 2-18:1, 4-16:1) + phosphatidylcholine (1-18:0, 2-16:1) <-> cardiolipin (1-16:1, 2-18:1, 3-16:1, 4-16:1) + 1-acylglycerophosphocholine (18:0)  (cytoplasm)
   Genes: TAZ1 [YPR140W]

120. MLCL (1-16:1, 2-18:1, 4-16:1):PC (1-18:1, 2-16:1) acyltransferase, mitochondrial membrane
   monolysocardiolipin (1-16:1, 2-18:1, 4-16:1) + phosphatidylcholine (1-18:1, 2-16:1) <-> cardiolipin (1-16:1, 2-18:1, 3-16:1, 4-16:1) + 1-acylglycerophosphocholine (18:1)  (cytoplasm)
   Genes: TAZ1 [YPR140W]

121. MLCL (2-18:1, 3-16:0, 4-16:1):PC (1-18:1, 2-18:1) acyltransferase, mitochondrial membrane
   monolysocardiolipin (2-18:1, 3-16:0, 4-16:1) + phosphatidylcholine (1-18:1, 2-18:1) <-> 1-acylglycerophosphocholine (18:1) + cardiolipin (1-18:1, 2-18:1, 3-16:0, 4-16:1)  (cytoplasm)
   Genes: TAZ1 [YPR140W]

122. MLCL (2-18:1, 3-16:1, 4-16:1):PC (1-18:1, 2-18:1) acyltransferase, mitochondrial membrane
   monolysocardiolipin (2-18:1, 3-16:1, 4-16:1) + phosphatidylcholine (1-18:1, 2-18:1) <-> 1-acylglycerophosphocholine (18:1) + cardiolipin (1-18:1, 2-18:1, 3-16:1, 4-16:1)  (cytoplasm)
   Genes: TAZ1 [YPR140W]

123. MLCL (2-18:1, 3-18:0, 4-16:1):PC (1-18:1, 2-16:1) acyltransferase, mitochondrial membrane
   monolysocardiolipin (2-18:1, 3-18:0, 4-16:1) + phosphatidylcholine (1-18:1, 2-16:1) <-> cardiolipin (1-16:1, 2-18:1, 3-18:0, 4-16:1) + 1-acylglycerophosphocholine (18:1)  (cytoplasm)
   Genes: TAZ1 [YPR140W]

124. MLCL (2-18:1, 3-18:0, 4-16:1):PC (1-16:0, 2-16:1) acyltransferase, mitochondrial membrane
   monolysocardiolipin (2-18:1, 3-18:0, 4-16:1) + phosphatidylcholine (1-16:0, 2-16:1) <-> cardiolipin (1-16:1, 2-18:1, 3-18:0, 4-16:1) + 1-acylglycerophosphocholine (16:0)  (cytoplasm)
   Genes: TAZ1 [YPR140W]

125. MLCL (2-18:1, 3-18:0, 4-16:1):PC (1-16:1, 2-16:1) acyltransferase, mitochondrial membrane
   monolysocardiolipin (2-18:1, 3-18:0, 4-16:1) + phosphatidylcholine (1-16:1, 2-16:1) <-> cardiolipin (1-16:1, 2-18:1, 3-18:0, 4-16:1) + 1-acylglycerophosphocholine (16:1)  (cytoplasm)
   Genes: TAZ1 [YPR140W]

126. MLCL (2-18:1, 3-18:0, 4-16:1):PC (1-18:0, 2-16:1) acyltransferase, mitochondrial membrane
   monolysocardiolipin (2-18:1, 3-18:0, 4-16:1) + phosphatidylcholine (1-18:0, 2-16:1) <-> cardiolipin (1-16:1, 2-18:1, 3-18:0, 4-16:1) + 1-acylglycerophosphocholine (18:0)  (cytoplasm)
   Genes: TAZ1 [YPR140W]

127. MLCL (2-18:1, 3-16:1, 4-16:1):PC (1-18:0, 2-18:1) acyltransferase, mitochondrial membrane
   monolysocardiolipin (2-18:1, 3-16:1, 4-16:1) + phosphatidylcholine (1-18:0, 2-18:1) <-> 1-acylglycerophosphocholine (18:0) + cardiolipin (1-18:1, 2-18:1, 3-16:1, 4-16:1)  (cytoplasm)
   Genes: TAZ1 [YPR140W]

128. MLCL (2-18:1, 3-18:0, 4-16:1):PC (1-18:0, 2-18:1) acyltransferase, mitochondrial membrane
   monolysocardiolipin (2-18:1, 3-18:0, 4-16:1) + phosphatidylcholine (1-18:0, 2-18:1) <-> 1-acylglycerophosphocholine (18:0) + cardiolipin (1-18:1, 2-18:1, 3-18:0, 4-16:1)  (cytoplasm)
   Genes: TAZ1 [YPR140W]

129. MLCL (2-18:1, 3-18:1, 4-16:1):PC (1-18:0, 2-16:1) acyltransferase, mitochondrial membrane
   monolysocardiolipin (2-18:1, 3-18:1, 4-16:1) + phosphatidylcholine (1-18:0, 2-16:1) <-> cardiolipin (1-16:1, 2-18:1, 3-18:1, 4-16:1) + 1-acylglycerophosphocholine (18:0)  (cytoplasm)
   Genes: TAZ1 [YPR140W]

130. MLCL (2-18:1, 3-18:1, 4-16:1):PC (1-16:0, 2-16:1) acyltransferase, mitochondrial membrane
   monolysocardiolipin (2-18:1, 3-18:1, 4-16:1) + phosphatidylcholine (1-16:0, 2-16:1) <-> cardiolipin (1-16:1, 2-18:1, 3-18:1, 4-16:1) + 1-acylglycerophosphocholine (16:0)  (cytoplasm)
   Genes: TAZ1 [YPR140W]

131. MLCL (2-18:1, 3-18:1, 4-16:1):PC (1-16:1, 2-16:1) acyltransferase, mitochondrial membrane
   monolysocardiolipin (2-18:1, 3-18:1, 4-16:1) + phosphatidylcholine (1-16:1, 2-16:1) <-> cardiolipin (1-16:1, 2-18:1, 3-18:1, 4-16:1) + 1-acylglycerophosphocholine (16:1)  (cytoplasm)
   Genes: TAZ1 [YPR140W]

132. MLCL (2-18:1, 3-18:1, 4-16:1):PC (1-18:1, 2-16:1) acyltransferase, mitochondrial membrane
   monolysocardiolipin (2-18:1, 3-18:1, 4-16:1) + phosphatidylcholine (1-18:1, 2-16:1) <-> cardiolipin (1-16:1, 2-18:1, 3-18:1, 4-16:1) + 1-acylglycerophosphocholine (18:1)  (cytoplasm)
   Genes: TAZ1 [YPR140W]

133. MLCL (1-16:1, 2-18:1, 4-16:1):PC (1-16:0, 2-18:1) acyltransferase, mitochondrial membrane
   monolysocardiolipin (1-16:1, 2-18:1, 4-16:1) + phosphatidylcholine (1-16:0, 2-18:1) <-> cardiolipin (1-16:1, 2-18:1, 3-18:1, 4-16:1) + 1-acylglycerophosphocholine (16:0)  (cytoplasm)
   Genes: TAZ1 [YPR140W]

134. MLCL (1-16:1, 2-18:1, 4-16:1):PC (1-16:1, 2-18:1) acyltransferase, mitochondrial membrane
   monolysocardiolipin (1-16:1, 2-18:1, 4-16:1) + phosphatidylcholine (1-16:1, 2-18:1) <-> cardiolipin (1-16:1, 2-18:1, 3-18:1, 4-16:1) + 1-acylglycerophosphocholine (16:1)  (cytoplasm)
   Genes: TAZ1 [YPR140W]

135. MLCL (1-16:1, 2-18:1, 4-16:1):PC (1-18:0, 2-18:1) acyltransferase, mitochondrial membrane
   monolysocardiolipin (1-16:1, 2-18:1, 4-16:1) + phosphatidylcholine (1-18:0, 2-18:1) <-> cardiolipin (1-16:1, 2-18:1, 3-18:1, 4-16:1) + 1-acylglycerophosphocholine (18:0)  (cytoplasm)
   Genes: TAZ1 [YPR140W]

136. MLCL (1-16:1, 2-18:1, 4-16:1):PC (1-18:1, 2-18:1) acyltransferase, mitochondrial membrane
   monolysocardiolipin (1-16:1, 2-18:1, 4-16:1) + phosphatidylcholine (1-18:1, 2-18:1) <-> cardiolipin (1-16:1, 2-18:1, 3-18:1, 4-16:1) + 1-acylglycerophosphocholine (18:1)  (cytoplasm)
   Genes: TAZ1 [YPR140W]

137. MLCL (2-18:1, 3-18:0, 4-16:1):PC (1-18:1, 2-18:1) acyltransferase, mitochondrial membrane
   monolysocardiolipin (2-18:1, 3-18:0, 4-16:1) + phosphatidylcholine (1-18:1, 2-18:1) <-> 1-acylglycerophosphocholine (18:1) + cardiolipin (1-18:1, 2-18:1, 3-18:0, 4-16:1)  (cytoplasm)
   Genes: TAZ1 [YPR140W]

138. MLCL (2-18:1, 3-18:1, 4-16:1):PC (1-18:1, 2-18:1) acyltransferase, mitochondrial membrane
   monolysocardiolipin (2-18:1, 3-18:1, 4-16:1) + phosphatidylcholine (1-18:1, 2-18:1) <-> 1-acylglycerophosphocholine (18:1) + cardiolipin (1-18:1, 2-18:1, 3-18:1, 4-16:1)  (cytoplasm)
   Genes: TAZ1 [YPR140W]

139. MLCL (2-18:1, 3-16:0, 4-18:1):PC (1-18:1, 2-18:1) acyltransferase, mitochondrial membrane
   monolysocardiolipin (2-18:1, 3-16:0, 4-18:1) + phosphatidylcholine (1-18:1, 2-18:1) <-> 1-acylglycerophosphocholine (18:1) + cardiolipin (1-18:1, 2-18:1, 3-16:0, 4-18:1)  (cytoplasm)
   Genes: TAZ1 [YPR140W]

140. MLCL (2-18:1, 3-16:1, 4-18:1):PC (1-18:1, 2-16:1) acyltransferase, mitochondrial membrane
   monolysocardiolipin (2-18:1, 3-16:1, 4-18:1) + phosphatidylcholine (1-18:1, 2-16:1) <-> cardiolipin (1-16:1, 2-18:1, 3-16:1, 4-18:1) + 1-acylglycerophosphocholine (18:1)  (cytoplasm)
   Genes: TAZ1 [YPR140W]

141. MLCL (2-18:1, 3-16:1, 4-18:1):PC (1-16:0, 2-16:1) acyltransferase, mitochondrial membrane
   monolysocardiolipin (2-18:1, 3-16:1, 4-18:1) + phosphatidylcholine (1-16:0, 2-16:1) <-> cardiolipin (1-16:1, 2-18:1, 3-16:1, 4-18:1) + 1-acylglycerophosphocholine (16:0)  (cytoplasm)
   Genes: TAZ1 [YPR140W]

142. MLCL (2-18:1, 3-16:1, 4-18:1):PC (1-16:1, 2-16:1) acyltransferase, mitochondrial membrane
   monolysocardiolipin (2-18:1, 3-16:1, 4-18:1) + phosphatidylcholine (1-16:1, 2-16:1) <-> cardiolipin (1-16:1, 2-18:1, 3-16:1, 4-18:1) + 1-acylglycerophosphocholine (16:1)  (cytoplasm)
   Genes: TAZ1 [YPR140W]

143. MLCL (2-18:1, 3-16:1, 4-18:1):PC (1-18:0, 2-16:1) acyltransferase, mitochondrial membrane
   monolysocardiolipin (2-18:1, 3-16:1, 4-18:1) + phosphatidylcholine (1-18:0, 2-16:1) <-> cardiolipin (1-16:1, 2-18:1, 3-16:1, 4-18:1) + 1-acylglycerophosphocholine (18:0)  (cytoplasm)
   Genes: TAZ1 [YPR140W]

144. MLCL (1-16:1, 2-18:1, 4-18:1):PC (1-16:0, 2-16:1) acyltransferase, mitochondrial membrane
   monolysocardiolipin (1-16:1, 2-18:1, 4-18:1) + phosphatidylcholine (1-16:0, 2-16:1) <-> cardiolipin (1-16:1, 2-18:1, 3-16:1, 4-18:1) + 1-acylglycerophosphocholine (16:0)  (cytoplasm)
   Genes: TAZ1 [YPR140W]

145. MLCL (1-16:1, 2-18:1, 4-18:1):PC (1-16:1, 2-16:1) acyltransferase, mitochondrial membrane
   monolysocardiolipin (1-16:1, 2-18:1, 4-18:1) + phosphatidylcholine (1-16:1, 2-16:1) <-> cardiolipin (1-16:1, 2-18:1, 3-16:1, 4-18:1) + 1-acylglycerophosphocholine (16:1)  (cytoplasm)
   Genes: TAZ1 [YPR140W]

146. MLCL (1-16:1, 2-18:1, 4-18:1):PC (1-18:0, 2-16:1) acyltransferase, mitochondrial membrane
   monolysocardiolipin (1-16:1, 2-18:1, 4-18:1) + phosphatidylcholine (1-18:0, 2-16:1) <-> cardiolipin (1-16:1, 2-18:1, 3-16:1, 4-18:1) + 1-acylglycerophosphocholine (18:0)  (cytoplasm)
   Genes: TAZ1 [YPR140W]

147. MLCL (1-16:1, 2-18:1, 4-18:1):PC (1-18:1, 2-16:1) acyltransferase, mitochondrial membrane
   monolysocardiolipin (1-16:1, 2-18:1, 4-18:1) + phosphatidylcholine (1-18:1, 2-16:1) <-> cardiolipin (1-16:1, 2-18:1, 3-16:1, 4-18:1) + 1-acylglycerophosphocholine (18:1)  (cytoplasm)
   Genes: TAZ1 [YPR140W]

148. MLCL (2-18:1, 3-16:1, 4-18:1):PC (1-18:1, 2-18:1) acyltransferase, mitochondrial membrane
   monolysocardiolipin (2-18:1, 3-16:1, 4-18:1) + phosphatidylcholine (1-18:1, 2-18:1) <-> 1-acylglycerophosphocholine (18:1) + cardiolipin (1-18:1, 2-18:1, 3-16:1, 4-18:1)  (cytoplasm)
   Genes: TAZ1 [YPR140W]

149. MLCL (1-16:0, 2-16:1, 4-16:1):PC (1-18:1, 2-16:1) acyltransferase, mitochondrial membrane
   monolysocardiolipin (1-16:0, 2-16:1, 4-16:1) + phosphatidylcholine (1-18:1, 2-16:1) <-> cardiolipin (1-16:0, 2-16:1, 3-16:1, 4-16:1) + 1-acylglycerophosphocholine (18:1)  (cytoplasm)
   Genes: TAZ1 [YPR140W]

150. MLCL (1-16:0, 2-16:1, 4-16:1):PC (1-16:0, 2-16:1) acyltransferase, mitochondrial membrane
   monolysocardiolipin (1-16:0, 2-16:1, 4-16:1) + phosphatidylcholine (1-16:0, 2-16:1) <-> cardiolipin (1-16:0, 2-16:1, 3-16:1, 4-16:1) + 1-acylglycerophosphocholine (16:0)  (cytoplasm)
   Genes: TAZ1 [YPR140W]

151. MLCL (1-16:0, 2-16:1, 4-16:1):PC (1-16:1, 2-16:1) acyltransferase, mitochondrial membrane
   monolysocardiolipin (1-16:0, 2-16:1, 4-16:1) + phosphatidylcholine (1-16:1, 2-16:1) <-> cardiolipin (1-16:0, 2-16:1, 3-16:1, 4-16:1) + 1-acylglycerophosphocholine (16:1)  (cytoplasm)
   Genes: TAZ1 [YPR140W]

152. MLCL (1-16:0, 2-16:1, 4-16:1):PC (1-18:0, 2-16:1) acyltransferase, mitochondrial membrane
   monolysocardiolipin (1-16:0, 2-16:1, 4-16:1) + phosphatidylcholine (1-18:0, 2-16:1) <-> cardiolipin (1-16:0, 2-16:1, 3-16:1, 4-16:1) + 1-acylglycerophosphocholine (18:0)  (cytoplasm)
   Genes: TAZ1 [YPR140W]

153. MLCL (2-18:1, 3-18:1, 4-16:1):PC (1-18:0, 2-18:1) acyltransferase, mitochondrial membrane
   monolysocardiolipin (2-18:1, 3-18:1, 4-16:1) + phosphatidylcholine (1-18:0, 2-18:1) <-> 1-acylglycerophosphocholine (18:0) + cardiolipin (1-18:1, 2-18:1, 3-18:1, 4-16:1)  (cytoplasm)
   Genes: TAZ1 [YPR140W]

154. MLCL (2-18:1, 3-16:0, 4-18:1):PC (1-18:0, 2-18:1) acyltransferase, mitochondrial membrane
   monolysocardiolipin (2-18:1, 3-16:0, 4-18:1) + phosphatidylcholine (1-18:0, 2-18:1) <-> 1-acylglycerophosphocholine (18:0) + cardiolipin (1-18:1, 2-18:1, 3-16:0, 4-18:1)  (cytoplasm)
   Genes: TAZ1 [YPR140W]

155. MLCL (2-18:1, 3-16:1, 4-18:1):PC (1-18:0, 2-18:1) acyltransferase, mitochondrial membrane
   monolysocardiolipin (2-18:1, 3-16:1, 4-18:1) + phosphatidylcholine (1-18:0, 2-18:1) <-> 1-acylglycerophosphocholine (18:0) + cardiolipin (1-18:1, 2-18:1, 3-16:1, 4-18:1)  (cytoplasm)
   Genes: TAZ1 [YPR140W]

156. MLCL (1-16:0, 2-16:1, 4-16:1):PC (1-18:0, 2-18:1) acyltransferase, mitochondrial membrane
   monolysocardiolipin (1-16:0, 2-16:1, 4-16:1) + phosphatidylcholine (1-18:0, 2-18:1) <-> cardiolipin (1-16:0, 2-16:1, 3-18:1, 4-16:1) + 1-acylglycerophosphocholine (18:0)  (cytoplasm)
   Genes: TAZ1 [YPR140W]

157. MLCL (1-16:0, 2-16:1, 4-16:1):PC (1-16:0, 2-18:1) acyltransferase, mitochondrial membrane
   monolysocardiolipin (1-16:0, 2-16:1, 4-16:1) + phosphatidylcholine (1-16:0, 2-18:1) <-> cardiolipin (1-16:0, 2-16:1, 3-18:1, 4-16:1) + 1-acylglycerophosphocholine (16:0)  (cytoplasm)
   Genes: TAZ1 [YPR140W]

158. MLCL (1-16:0, 2-16:1, 4-16:1):PC (1-16:1, 2-18:1) acyltransferase, mitochondrial membrane
   monolysocardiolipin (1-16:0, 2-16:1, 4-16:1) + phosphatidylcholine (1-16:1, 2-18:1) <-> cardiolipin (1-16:0, 2-16:1, 3-18:1, 4-16:1) + 1-acylglycerophosphocholine (16:1)  (cytoplasm)
   Genes: TAZ1 [YPR140W]

159. MLCL (1-16:0, 2-16:1, 4-16:1):PC (1-18:1, 2-18:1) acyltransferase, mitochondrial membrane
   monolysocardiolipin (1-16:0, 2-16:1, 4-16:1) + phosphatidylcholine (1-18:1, 2-18:1) <-> cardiolipin (1-16:0, 2-16:1, 3-18:1, 4-16:1) + 1-acylglycerophosphocholine (18:1)  (cytoplasm)
   Genes: TAZ1 [YPR140W]

160. MLCL (1-16:0, 2-16:1, 4-18:1):PC (1-18:1, 2-16:1) acyltransferase, mitochondrial membrane
   monolysocardiolipin (1-16:0, 2-16:1, 4-18:1) + phosphatidylcholine (1-18:1, 2-16:1) <-> cardiolipin (1-16:0, 2-16:1, 3-16:1, 4-18:1) + 1-acylglycerophosphocholine (18:1)  (cytoplasm)
   Genes: TAZ1 [YPR140W]

161. MLCL (1-16:0, 2-16:1, 4-18:1):PC (1-16:0, 2-16:1) acyltransferase, mitochondrial membrane
   monolysocardiolipin (1-16:0, 2-16:1, 4-18:1) + phosphatidylcholine (1-16:0, 2-16:1) <-> cardiolipin (1-16:0, 2-16:1, 3-16:1, 4-18:1) + 1-acylglycerophosphocholine (16:0)  (cytoplasm)
   Genes: TAZ1 [YPR140W]

162. MLCL (1-16:0, 2-16:1, 4-18:1):PC (1-16:1, 2-16:1) acyltransferase, mitochondrial membrane
   monolysocardiolipin (1-16:0, 2-16:1, 4-18:1) + phosphatidylcholine (1-16:1, 2-16:1) <-> cardiolipin (1-16:0, 2-16:1, 3-16:1, 4-18:1) + 1-acylglycerophosphocholine (16:1)  (cytoplasm)
   Genes: TAZ1 [YPR140W]

163. MLCL (1-16:0, 2-16:1, 4-18:1):PC (1-18:0, 2-16:1) acyltransferase, mitochondrial membrane
   monolysocardiolipin (1-16:0, 2-16:1, 4-18:1) + phosphatidylcholine (1-18:0, 2-16:1) <-> cardiolipin (1-16:0, 2-16:1, 3-16:1, 4-18:1) + 1-acylglycerophosphocholine (18:0)  (cytoplasm)
   Genes: TAZ1 [YPR140W]

164. MLCL (1-16:0, 2-16:1, 4-18:1):PC (1-18:0, 2-18:1) acyltransferase, mitochondrial membrane
   monolysocardiolipin (1-16:0, 2-16:1, 4-18:1) + phosphatidylcholine (1-18:0, 2-18:1) <-> 1-acylglycerophosphocholine (18:0) + cardiolipin (1-16:0, 2-16:1, 3-18:1, 4-18:1)  (cytoplasm)
   Genes: TAZ1 [YPR140W]

165. MLCL (1-16:1, 2-16:1, 4-18:1):PC (1-18:0, 2-18:1) acyltransferase, mitochondrial membrane
   monolysocardiolipin (1-16:1, 2-16:1, 4-18:1) + phosphatidylcholine (1-18:0, 2-18:1) <-> 1-acylglycerophosphocholine (18:0) + cardiolipin (1-16:1, 2-16:1, 3-18:1, 4-18:1)  (cytoplasm)
   Genes: TAZ1 [YPR140W]

166. MLCL (1-18:0, 2-16:1, 4-16:1):PC (1-18:0, 2-16:1) acyltransferase, mitochondrial membrane
   monolysocardiolipin (1-18:0, 2-16:1, 4-16:1) + phosphatidylcholine (1-18:0, 2-16:1) <-> cardiolipin (1-18:0, 2-16:1, 3-16:1, 4-16:1) + 1-acylglycerophosphocholine (18:0)  (cytoplasm)
   Genes: TAZ1 [YPR140W]

167. MLCL (1-18:0, 2-16:1, 4-16:1):PC (1-16:0, 2-16:1) acyltransferase, mitochondrial membrane
   monolysocardiolipin (1-18:0, 2-16:1, 4-16:1) + phosphatidylcholine (1-16:0, 2-16:1) <-> cardiolipin (1-18:0, 2-16:1, 3-16:1, 4-16:1) + 1-acylglycerophosphocholine (16:0)  (cytoplasm)
   Genes: TAZ1 [YPR140W]

168. MLCL (1-18:0, 2-16:1, 4-16:1):PC (1-16:1, 2-16:1) acyltransferase, mitochondrial membrane
   monolysocardiolipin (1-18:0, 2-16:1, 4-16:1) + phosphatidylcholine (1-16:1, 2-16:1) <-> cardiolipin (1-18:0, 2-16:1, 3-16:1, 4-16:1) + 1-acylglycerophosphocholine (16:1)  (cytoplasm)
   Genes: TAZ1 [YPR140W]

169. MLCL (1-18:0, 2-16:1, 4-16:1):PC (1-18:1, 2-16:1) acyltransferase, mitochondrial membrane
   monolysocardiolipin (1-18:0, 2-16:1, 4-16:1) + phosphatidylcholine (1-18:1, 2-16:1) <-> cardiolipin (1-18:0, 2-16:1, 3-16:1, 4-16:1) + 1-acylglycerophosphocholine (18:1)  (cytoplasm)
   Genes: TAZ1 [YPR140W]

170. MLCL (1-16:0, 2-16:1, 4-18:1):PC (1-18:1, 2-18:1) acyltransferase, mitochondrial membrane
   monolysocardiolipin (1-16:0, 2-16:1, 4-18:1) + phosphatidylcholine (1-18:1, 2-18:1) <-> 1-acylglycerophosphocholine (18:1) + cardiolipin (1-16:0, 2-16:1, 3-18:1, 4-18:1)  (cytoplasm)
   Genes: TAZ1 [YPR140W]

171. MLCL (1-16:1, 2-16:1, 4-18:1):PC (1-18:1, 2-18:1) acyltransferase, mitochondrial membrane
   monolysocardiolipin (1-16:1, 2-16:1, 4-18:1) + phosphatidylcholine (1-18:1, 2-18:1) <-> 1-acylglycerophosphocholine (18:1) + cardiolipin (1-16:1, 2-16:1, 3-18:1, 4-18:1)  (cytoplasm)
   Genes: TAZ1 [YPR140W]

172. MLCL (1-18:0, 2-16:1, 4-16:1):PC (1-18:1, 2-18:1) acyltransferase, mitochondrial membrane
   monolysocardiolipin (1-18:0, 2-16:1, 4-16:1) + phosphatidylcholine (1-18:1, 2-18:1) <-> cardiolipin (1-18:0, 2-16:1, 3-18:1, 4-16:1) + 1-acylglycerophosphocholine (18:1)  (cytoplasm)
   Genes: TAZ1 [YPR140W]

173. MLCL (1-18:0, 2-16:1, 4-16:1):PC (1-16:0, 2-18:1) acyltransferase, mitochondrial membrane
   monolysocardiolipin (1-18:0, 2-16:1, 4-16:1) + phosphatidylcholine (1-16:0, 2-18:1) <-> cardiolipin (1-18:0, 2-16:1, 3-18:1, 4-16:1) + 1-acylglycerophosphocholine (16:0)  (cytoplasm)
   Genes: TAZ1 [YPR140W]

174. MLCL (1-18:0, 2-16:1, 4-16:1):PC (1-16:1, 2-18:1) acyltransferase, mitochondrial membrane
   monolysocardiolipin (1-18:0, 2-16:1, 4-16:1) + phosphatidylcholine (1-16:1, 2-18:1) <-> cardiolipin (1-18:0, 2-16:1, 3-18:1, 4-16:1) + 1-acylglycerophosphocholine (16:1)  (cytoplasm)
   Genes: TAZ1 [YPR140W]

175. MLCL (1-18:0, 2-16:1, 4-16:1):PC (1-18:0, 2-18:1) acyltransferase, mitochondrial membrane
   monolysocardiolipin (1-18:0, 2-16:1, 4-16:1) + phosphatidylcholine (1-18:0, 2-18:1) <-> cardiolipin (1-18:0, 2-16:1, 3-18:1, 4-16:1) + 1-acylglycerophosphocholine (18:0)  (cytoplasm)
   Genes: TAZ1 [YPR140W]

176. MLCL (1-18:0, 2-16:1, 4-18:1):PC (1-18:0, 2-16:1) acyltransferase, mitochondrial membrane
   monolysocardiolipin (1-18:0, 2-16:1, 4-18:1) + phosphatidylcholine (1-18:0, 2-16:1) <-> cardiolipin (1-18:0, 2-16:1, 3-16:1, 4-18:1) + 1-acylglycerophosphocholine (18:0)  (cytoplasm)
   Genes: TAZ1 [YPR140W]

177. MLCL (1-18:0, 2-16:1, 4-18:1):PC (1-16:0, 2-16:1) acyltransferase, mitochondrial membrane
   monolysocardiolipin (1-18:0, 2-16:1, 4-18:1) + phosphatidylcholine (1-16:0, 2-16:1) <-> cardiolipin (1-18:0, 2-16:1, 3-16:1, 4-18:1) + 1-acylglycerophosphocholine (16:0)  (cytoplasm)
   Genes: TAZ1 [YPR140W]

178. MLCL (1-18:0, 2-16:1, 4-18:1):PC (1-16:1, 2-16:1) acyltransferase, mitochondrial membrane
   monolysocardiolipin (1-18:0, 2-16:1, 4-18:1) + phosphatidylcholine (1-16:1, 2-16:1) <-> cardiolipin (1-18:0, 2-16:1, 3-16:1, 4-18:1) + 1-acylglycerophosphocholine (16:1)  (cytoplasm)
   Genes: TAZ1 [YPR140W]

179. MLCL (1-18:0, 2-16:1, 4-18:1):PC (1-18:1, 2-16:1) acyltransferase, mitochondrial membrane
   monolysocardiolipin (1-18:0, 2-16:1, 4-18:1) + phosphatidylcholine (1-18:1, 2-16:1) <-> cardiolipin (1-18:0, 2-16:1, 3-16:1, 4-18:1) + 1-acylglycerophosphocholine (18:1)  (cytoplasm)
   Genes: TAZ1 [YPR140W]

180. MLCL (1-18:0, 2-16:1, 4-18:1):PC (1-18:1, 2-18:1) acyltransferase, mitochondrial membrane
   monolysocardiolipin (1-18:0, 2-16:1, 4-18:1) + phosphatidylcholine (1-18:1, 2-18:1) <-> 1-acylglycerophosphocholine (18:1) + cardiolipin (1-18:0, 2-16:1, 3-18:1, 4-18:1)  (cytoplasm)
   Genes: TAZ1 [YPR140W]

181. MLCL (1-18:1, 2-16:1, 4-18:1):PC (1-18:1, 2-18:1) acyltransferase, mitochondrial membrane
   monolysocardiolipin (1-18:1, 2-16:1, 4-18:1) + phosphatidylcholine (1-18:1, 2-18:1) <-> 1-acylglycerophosphocholine (18:1) + cardiolipin (1-18:1, 2-16:1, 3-18:1, 4-18:1)  (cytoplasm)
   Genes: TAZ1 [YPR140W]

182. MLCL (1-16:0, 2-18:1, 4-16:1):PC (1-18:1, 2-16:1) acyltransferase, mitochondrial membrane
   monolysocardiolipin (1-16:0, 2-18:1, 4-16:1) + phosphatidylcholine (1-18:1, 2-16:1) <-> cardiolipin (1-16:0, 2-18:1, 3-16:1, 4-16:1) + 1-acylglycerophosphocholine (18:1)  (cytoplasm)
   Genes: TAZ1 [YPR140W]

183. MLCL (1-16:0, 2-18:1, 4-16:1):PC (1-16:0, 2-16:1) acyltransferase, mitochondrial membrane
   monolysocardiolipin (1-16:0, 2-18:1, 4-16:1) + phosphatidylcholine (1-16:0, 2-16:1) <-> cardiolipin (1-16:0, 2-18:1, 3-16:1, 4-16:1) + 1-acylglycerophosphocholine (16:0)  (cytoplasm)
   Genes: TAZ1 [YPR140W]

184. MLCL (1-16:0, 2-18:1, 4-16:1):PC (1-16:1, 2-16:1) acyltransferase, mitochondrial membrane
   monolysocardiolipin (1-16:0, 2-18:1, 4-16:1) + phosphatidylcholine (1-16:1, 2-16:1) <-> cardiolipin (1-16:0, 2-18:1, 3-16:1, 4-16:1) + 1-acylglycerophosphocholine (16:1)  (cytoplasm)
   Genes: TAZ1 [YPR140W]

185. MLCL (1-16:0, 2-18:1, 4-16:1):PC (1-18:0, 2-16:1) acyltransferase, mitochondrial membrane
   monolysocardiolipin (1-16:0, 2-18:1, 4-16:1) + phosphatidylcholine (1-18:0, 2-16:1) <-> cardiolipin (1-16:0, 2-18:1, 3-16:1, 4-16:1) + 1-acylglycerophosphocholine (18:0)  (cytoplasm)
   Genes: TAZ1 [YPR140W]

186. MLCL (1-18:0, 2-16:1, 4-18:1):PC (1-18:0, 2-18:1) acyltransferase, mitochondrial membrane
   monolysocardiolipin (1-18:0, 2-16:1, 4-18:1) + phosphatidylcholine (1-18:0, 2-18:1) <-> 1-acylglycerophosphocholine (18:0) + cardiolipin (1-18:0, 2-16:1, 3-18:1, 4-18:1)  (cytoplasm)
   Genes: TAZ1 [YPR140W]

187. MLCL (1-18:1, 2-16:1, 4-18:1):PC (1-18:0, 2-18:1) acyltransferase, mitochondrial membrane
   monolysocardiolipin (1-18:1, 2-16:1, 4-18:1) + phosphatidylcholine (1-18:0, 2-18:1) <-> 1-acylglycerophosphocholine (18:0) + cardiolipin (1-18:1, 2-16:1, 3-18:1, 4-18:1)  (cytoplasm)
   Genes: TAZ1 [YPR140W]

188. MLCL (1-16:0, 2-18:1, 4-16:1):PC (1-18:0, 2-18:1) acyltransferase, mitochondrial membrane
   monolysocardiolipin (1-16:0, 2-18:1, 4-16:1) + phosphatidylcholine (1-18:0, 2-18:1) <-> cardiolipin (1-16:0, 2-18:1, 3-18:1, 4-16:1) + 1-acylglycerophosphocholine (18:0)  (cytoplasm)
   Genes: TAZ1 [YPR140W]

189. MLCL (1-16:0, 2-18:1, 4-16:1):PC (1-16:0, 2-18:1) acyltransferase, mitochondrial membrane
   monolysocardiolipin (1-16:0, 2-18:1, 4-16:1) + phosphatidylcholine (1-16:0, 2-18:1) <-> cardiolipin (1-16:0, 2-18:1, 3-18:1, 4-16:1) + 1-acylglycerophosphocholine (16:0)  (cytoplasm)
   Genes: TAZ1 [YPR140W]

190. MLCL (1-16:0, 2-18:1, 4-16:1):PC (1-16:1, 2-18:1) acyltransferase, mitochondrial membrane
   monolysocardiolipin (1-16:0, 2-18:1, 4-16:1) + phosphatidylcholine (1-16:1, 2-18:1) <-> cardiolipin (1-16:0, 2-18:1, 3-18:1, 4-16:1) + 1-acylglycerophosphocholine (16:1)  (cytoplasm)
   Genes: TAZ1 [YPR140W]

191. MLCL (1-16:0, 2-18:1, 4-16:1):PC (1-18:1, 2-18:1) acyltransferase, mitochondrial membrane
   monolysocardiolipin (1-16:0, 2-18:1, 4-16:1) + phosphatidylcholine (1-18:1, 2-18:1) <-> cardiolipin (1-16:0, 2-18:1, 3-18:1, 4-16:1) + 1-acylglycerophosphocholine (18:1)  (cytoplasm)
   Genes: TAZ1 [YPR140W]

192. MLCL (1-16:0, 2-18:1, 4-18:1):PC (1-18:1, 2-16:1) acyltransferase, mitochondrial membrane
   monolysocardiolipin (1-16:0, 2-18:1, 4-18:1) + phosphatidylcholine (1-18:1, 2-16:1) <-> cardiolipin (1-16:0, 2-18:1, 3-16:1, 4-18:1) + 1-acylglycerophosphocholine (18:1)  (cytoplasm)
   Genes: TAZ1 [YPR140W]

193. MLCL (1-16:0, 2-18:1, 4-18:1):PC (1-16:0, 2-16:1) acyltransferase, mitochondrial membrane
   monolysocardiolipin (1-16:0, 2-18:1, 4-18:1) + phosphatidylcholine (1-16:0, 2-16:1) <-> cardiolipin (1-16:0, 2-18:1, 3-16:1, 4-18:1) + 1-acylglycerophosphocholine (16:0)  (cytoplasm)
   Genes: TAZ1 [YPR140W]

194. MLCL (1-16:0, 2-18:1, 4-18:1):PC (1-16:1, 2-16:1) acyltransferase, mitochondrial membrane
   monolysocardiolipin (1-16:0, 2-18:1, 4-18:1) + phosphatidylcholine (1-16:1, 2-16:1) <-> cardiolipin (1-16:0, 2-18:1, 3-16:1, 4-18:1) + 1-acylglycerophosphocholine (16:1)  (cytoplasm)
   Genes: TAZ1 [YPR140W]

195. MLCL (1-16:0, 2-18:1, 4-18:1):PC (1-18:0, 2-16:1) acyltransferase, mitochondrial membrane
   monolysocardiolipin (1-16:0, 2-18:1, 4-18:1) + phosphatidylcholine (1-18:0, 2-16:1) <-> cardiolipin (1-16:0, 2-18:1, 3-16:1, 4-18:1) + 1-acylglycerophosphocholine (18:0)  (cytoplasm)
   Genes: TAZ1 [YPR140W]

196. MLCL (1-16:0, 2-18:1, 4-18:1):PC (1-18:0, 2-18:1) acyltransferase, mitochondrial membrane
   monolysocardiolipin (1-16:0, 2-18:1, 4-18:1) + phosphatidylcholine (1-18:0, 2-18:1) <-> 1-acylglycerophosphocholine (18:0) + cardiolipin (1-16:0, 2-18:1, 3-18:1, 4-18:1)  (cytoplasm)
   Genes: TAZ1 [YPR140W]

197. MLCL (1-16:1, 2-18:1, 4-18:1):PC (1-18:0, 2-18:1) acyltransferase, mitochondrial membrane
   monolysocardiolipin (1-16:1, 2-18:1, 4-18:1) + phosphatidylcholine (1-18:0, 2-18:1) <-> 1-acylglycerophosphocholine (18:0) + cardiolipin (1-16:1, 2-18:1, 3-18:1, 4-18:1)  (cytoplasm)
   Genes: TAZ1 [YPR140W]

198. lysoPC acyltransferase (1-18:0, 2-16:1), mitochondrial membrane
   1-acylglycerophosphocholine (18:0) + palmitoleoyl-CoA(4-) -> phosphatidylcholine (1-18:0, 2-16:1) + CoA  (cytoplasm)

199. lysoPC acyltransferase (1-18:0, 2-18:1), mitochondrial membrane
   1-acylglycerophosphocholine (18:0) + oleoyl-CoA -> phosphatidylcholine (1-18:0, 2-18:1) + CoA  (cytoplasm)

200. MLCL (1-16:1, 2-18:1, 4-18:1):PC (1-16:0, 2-18:1) acyltransferase, mitochondrial membrane
   monolysocardiolipin (1-16:1, 2-18:1, 4-18:1) + phosphatidylcholine (1-16:0, 2-18:1) <-> 1-acylglycerophosphocholine (16:0) + cardiolipin (1-16:1, 2-18:1, 3-18:1, 4-18:1)  (cytoplasm)
   Genes: TAZ1 [YPR140W]

201. MLCL (2-18:1, 3-16:0, 4-16:1):PC (1-16:0, 2-18:1) acyltransferase, mitochondrial membrane
   monolysocardiolipin (2-18:1, 3-16:0, 4-16:1) + phosphatidylcholine (1-16:0, 2-18:1) <-> 1-acylglycerophosphocholine (16:0) + cardiolipin (1-18:1, 2-18:1, 3-16:0, 4-16:1)  (cytoplasm)
   Genes: TAZ1 [YPR140W]

202. MLCL (2-18:1, 3-16:1, 4-16:1):PC (1-16:0, 2-18:1) acyltransferase, mitochondrial membrane
   monolysocardiolipin (2-18:1, 3-16:1, 4-16:1) + phosphatidylcholine (1-16:0, 2-18:1) <-> 1-acylglycerophosphocholine (16:0) + cardiolipin (1-18:1, 2-18:1, 3-16:1, 4-16:1)  (cytoplasm)
   Genes: TAZ1 [YPR140W]

203. MLCL (2-18:1, 3-18:0, 4-16:1):PC (1-16:0, 2-18:1) acyltransferase, mitochondrial membrane
   monolysocardiolipin (2-18:1, 3-18:0, 4-16:1) + phosphatidylcholine (1-16:0, 2-18:1) <-> 1-acylglycerophosphocholine (16:0) + cardiolipin (1-18:1, 2-18:1, 3-18:0, 4-16:1)  (cytoplasm)
   Genes: TAZ1 [YPR140W]

204. MLCL (2-18:1, 3-18:1, 4-16:1):PC (1-16:0, 2-18:1) acyltransferase, mitochondrial membrane
   monolysocardiolipin (2-18:1, 3-18:1, 4-16:1) + phosphatidylcholine (1-16:0, 2-18:1) <-> 1-acylglycerophosphocholine (16:0) + cardiolipin (1-18:1, 2-18:1, 3-18:1, 4-16:1)  (cytoplasm)
   Genes: TAZ1 [YPR140W]

205. MLCL (2-18:1, 3-16:0, 4-18:1):PC (1-16:0, 2-18:1) acyltransferase, mitochondrial membrane
   monolysocardiolipin (2-18:1, 3-16:0, 4-18:1) + phosphatidylcholine (1-16:0, 2-18:1) <-> 1-acylglycerophosphocholine (16:0) + cardiolipin (1-18:1, 2-18:1, 3-16:0, 4-18:1)  (cytoplasm)
   Genes: TAZ1 [YPR140W]

206. MLCL (2-18:1, 3-16:1, 4-18:1):PC (1-16:0, 2-18:1) acyltransferase, mitochondrial membrane
   monolysocardiolipin (2-18:1, 3-16:1, 4-18:1) + phosphatidylcholine (1-16:0, 2-18:1) <-> 1-acylglycerophosphocholine (16:0) + cardiolipin (1-18:1, 2-18:1, 3-16:1, 4-18:1)  (cytoplasm)
   Genes: TAZ1 [YPR140W]

207. MLCL (1-16:0, 2-16:1, 4-18:1):PC (1-16:0, 2-18:1) acyltransferase, mitochondrial membrane
   monolysocardiolipin (1-16:0, 2-16:1, 4-18:1) + phosphatidylcholine (1-16:0, 2-18:1) <-> 1-acylglycerophosphocholine (16:0) + cardiolipin (1-16:0, 2-16:1, 3-18:1, 4-18:1)  (cytoplasm)
   Genes: TAZ1 [YPR140W]

208. MLCL (1-16:1, 2-16:1, 4-18:1):PC (1-16:0, 2-18:1) acyltransferase, mitochondrial membrane
   monolysocardiolipin (1-16:1, 2-16:1, 4-18:1) + phosphatidylcholine (1-16:0, 2-18:1) <-> 1-acylglycerophosphocholine (16:0) + cardiolipin (1-16:1, 2-16:1, 3-18:1, 4-18:1)  (cytoplasm)
   Genes: TAZ1 [YPR140W]

209. MLCL (1-18:0, 2-16:1, 4-18:1):PC (1-16:0, 2-18:1) acyltransferase, mitochondrial membrane
   monolysocardiolipin (1-18:0, 2-16:1, 4-18:1) + phosphatidylcholine (1-16:0, 2-18:1) <-> 1-acylglycerophosphocholine (16:0) + cardiolipin (1-18:0, 2-16:1, 3-18:1, 4-18:1)  (cytoplasm)
   Genes: TAZ1 [YPR140W]

Subsystem: Glycerophospholipid metabolism